Path2Models BMID000000141436: Ubiquinone and other terpenoid-quinone biosynthesis
Organism: Leuconostoc kimchii (strain IMSNU 11154 / KCTC 2386 / IH25)
14 reactions and 16 genes.
The model assigns no subsystems; reactions are grouped by the KEGG pathway of their KEGG reaction, so a group may be only a fragment of its pathway. Arrows are two-way because the pipeline did not curate directions.

- H2O + 1,4-dihydroxy-2-naphthoyl-CoA(4-) <=> H(+) + 4-(2'-carboxyphenyl)-4-oxobutyryl-CoA in the intracellular. 4-(2-carboxyphenyl)-4-oxobutanoyl-CoA dehydratase (cyclizing) (EC 4.1.3.36), encoded by LKI_02990 or MetaCyc_GJOL_605_MONOMER.
- diphosphate(3-) + AMP + 4-(2'-carboxyphenyl)-4-oxobutyryl-CoA <=> CoA + 2-succinatobenzoate + ATP in the intracellular. O-Succinylbenzoate:CoA ligase (AMP-forming) (EC 6.2.1.26), encoded by LKI_05885 or MetaCyc_GJOL_1217_MONOMER.
- 2-succinatobenzoate + H2O <=> (1R,6R)-2-(3-carboxylatopropanoyl)-6-hydroxycyclohexa-2,4-diene-1-carboxylate in the intracellular. (1R,6R)-6-hydroxy-2-succinylcyclohexa-2,4-diene-1-carboxylate hydrolyase (2-succinylbenzoate-forming) (EC 4.2.1.113), encoded by LKI_00985 or MetaCyc_GJOL_197_MONOMER.
- (1R,6R)-2-(3-carboxylatopropanoyl)-6-hydroxycyclohexa-2,4-diene-1-carboxylate + pyruvate <=> 2-succinyl-5-enolpyruvyl-6-hydroxy-3-cyclohexene-1-carboxylate in the intracellular. 2-succinyl-6-hydroxy-2,4-cyclohexadiene-1-carboxylate synthase (EC 4.2.99.20), encoded by LKI_00990 or MetaCyc_GJOL_198_MONOMER.
- H(+) + 2-oxoglutarate + isochorismate(2-) <=> CO(2) + 2-succinyl-5-enolpyruvyl-6-hydroxy-3-cyclohexene-1-carboxylate in the intracellular. 2-succinyl-5-enolpyruvyl-6-hydroxy-3-cyclohexene-1-carboxylate synthase (EC 2.2.1.9), encoded by LKI_00995 or MetaCyc_GJOL_199_MONOMER.
- 1,4-dihydroxy-2-naphthoate + all-trans-Octaprenyl diphosphate <=> diphosphate(3-) + CO(2) + 2-Demethylmenaquinone in the intracellular. all-trans-polyprenyl diphosphate:1,4-dihydroxy-2-naphthoate polyprenyltransferase (EC 2.5.1.74), encoded by LKI_07390.
- H(+) + S-adenosyl-L-homocysteine + Menaquinone <=> S-adenosyl-L-methionine + 2-Demethylmenaquinone in the intracellular. S-adenosyl-L-methione:demethylmenaquinone methyltransferase (EC 2.1.1.163), encoded by LKI_05890.
- H(+) + Phylloquinone + S-adenosyl-L-homocysteine <=> S-adenosyl-L-methionine + demethylphylloquinone in the intracellular. R06859 (EC 2.1.1.163), encoded by LKI_05890.
- 1,4-dihydroxy-2-naphthoate + Phytyl diphosphate <=> diphosphate(3-) + CO(2) + demethylphylloquinone in the intracellular. R06858 (EC 2.5.1.-), encoded by LKI_07390.
- S-adenosyl-L-homocysteine + 2-Polyprenyl-3-methyl-6-methoxy-1,4-benzoquinone <=> S-adenosyl-L-methionine + 2-Polyprenyl-6-methoxy-1,4-benzoquinone in the intracellular. R08774 (EC 2.1.1.201), encoded by LKI_05890.
- H(+) + S-adenosyl-L-homocysteine + 2-Octaprenyl-3-methyl-6-methoxy-1,4-benzoquinone <=> S-adenosyl-L-methionine + 6-methoxy-2-octaprenyl-1,4-benzoquinone in the intracellular. methyltransferase (EC 2.1.1.163, 2.1.1.201), encoded by LKI_05890.
- chorismate(2-) <=> isochorismate(2-) in the intracellular. chorismate hydroxymutase (EC 5.4.4.2, 5.4.99.6), encoded by LKI_01000 or MetaCyc_GJOL_200_MONOMER.
- 2-oxoglutarate + L-tyrosine zwitterion <=> 3-(4-hydroxyphenyl)pyruvate + L-glutamate in the intracellular. L-tyrosine:2-oxoglutarate aminotransferase (EC 2.6.1.1, 2.6.1.5, 2.6.1.57, 2.6.1.9), encoded by LKI_08205.
- H2O + 1,4-dihydroxy-2-naphthoyl-CoA(4-) <=> H(+) + CoA + 1,4-dihydroxy-2-naphthoate in the intracellular. 1,4-dihydroxy-2-naphthoyl-CoA hydrolase (EC 3.1.2.28), encoded by MetaCyc_GJOL_606_MONOMER.